Murein Recycling in Escherichia coli (genome 562.63863)
Subsystem of BiGGr 562_63863, a genome-scale metabolic model of Escherichia coli (genome 562.63863). It holds 5 reactions and 5 genes.
The model file names no subsystems; reactions are grouped by the subsystem or pathway that their identifiers have in BiGG, VMH, KEGG or MetaCyc, so a group may be only a fragment of its pathway.

1. N-acetylglucosamine kinase (ACGAMK), EC 2.7.1.59
   N-acetyl-D-glucosamine + ATP(4-) -> N-acetyl-D-glucosamine 6-phosphate(2-) + ADP(3-) + hydron  (cytosol)
   Genes: AMNPINJH_02771

2. L-alanyl-gamma-glutamate epimerase (ALAGLUE), EC 5.1.1.20
   L-alanyl-D-glutamate(1-) <-> L-alanyl-L-glutamate(1-)  (cytosol)
   Genes: AMNPINJH_02534

3. L-alanyl-gamma-L-glutamate peptidase (LALGP), EC 3.4.13.18
   L-alanyl-L-glutamate(1-) + H2O -> L-alanine + L-glutamate(1-)  (cytosol)
   Genes: AMNPINJH_03695

4. 1,6-anhydrous-N-Acetylmuramate kinase (ANHMK)
   1,6-anhydro-N-acetyl-beta-muramate + ATP(4-) + H2O -> N-acetyl-beta-muramate 6-phosphate + ADP(3-) + hydron  (cytosol)
   Genes: AMNPINJH_02244

5. D-alanine-D-alanine dipeptidase (ALAALAD), EC 3.4.13.22
   D-alanyl-D-alanine zwitterion + H2O -> 2 D-alanine  (cytosol)
   Genes: AMNPINJH_02418